One subsystem of AGORA2 Staphylococcus aureus M0622, a genome-scale metabolic model of Staphylococcus aureus M0622, version 2.01: 9 reactions and 14 genes.

- 2 Acetyl-CoA <-> Acetoacetyl-CoA + CoA in the cytosol. Acetyl Coenzyme A C-Acetyltransferase (EC 2.3.1.9), encoded by (U33_RS05515 or U33_RS04920 or U33_RS06560) or (U33_RS06560 or U33_RS05515).
- chorismate + L-glutamine -> anthranilate + L-glutamate + H+ + Pyruvate in the cytosol. anthranilate synthase (EC 4.1.3.27), encoded by 1158690.3.1255_1.peg or 1158690.3.1256_2.peg.
- anthranilate + 5-Phospho-alpha-D-ribose 1-diphosphate -> Diphosphate + N-(5-Phospho-D-ribosyl)anthranilate in the cytosol. anthranilate phosphoribosyltransferase (EC 2.4.2.18), encoded by 1158690.3.1257_5.peg.
- N-(5-Phospho-D-ribosyl)anthranilate <-> 1-(2-Carboxyphenylamino)-1-deoxy-D-ribulose 5-phosphate in the cytosol. phosphoribosylanthranilate isomerase (EC 5.3.1.24), encoded by 1158690.3.1259_6.peg.
- 1-(2-Carboxyphenylamino)-1-deoxy-D-ribulose 5-phosphate + H+ -> C-(3-Indolyl)-glycerol 3-phosphate + CO2 + H2O in the cytosol. indole-3-glycerol-phosphate synthase (EC 4.1.1.48), encoded by 1158690.3.1258_9.peg.
- C-(3-Indolyl)-glycerol 3-phosphate + L-serine -> Glyceraldehyde 3-phosphate + H2O + L-tryptophan in the cytosol. tryptophan synthase (indoleglycerol phosphate) (EC 4.2.1.20), encoded by 1158690.3.1260_11.peg or 1158690.3.1261_10.peg.
- C-(3-Indolyl)-glycerol 3-phosphate <-> Glyceraldehyde 3-phosphate + Indole in the cytosol. (1S,2R)-1-C-(indol-3-yl)glycerol 3-phosphate (EC 4.2.1.20), encoded by U33_RS10330 and U33_RS10335.
- Indole + L-serine -> H2O + L-tryptophan in the cytosol. tryptophan synthase (indole) (EC 4.2.1.122, 4.2.1.20), encoded by U33_RS10335 and U33_RS10330.
- chorismate + Ammonium -> anthranilate + H2O + H+ + Pyruvate in the cytosol. anthranilate synthase 2 (EC 4.1.3.27), encoded by U33_RS10310 and U33_RS10305.

Subsystem: Tryptophan metabolism